Oxidative Phosphorylation in Escherichia coli str. K-12 substr. MG1655
Subsystem of Ecoli2011-iJO1366 (ankueken/network_reduction_by_balanced_complexes), a genome-scale metabolic model of Escherichia coli str. K-12 substr. MG1655. It holds 40 reactions and 63 genes.

- ADP [cytoplasm] + Phosphate [cytoplasm] + 4 H+ [periplasm] → ATP [cytoplasm] + 3 H+ [cytoplasm] + H2O [cytoplasm]. ATP synthase (four protons for one ATP) (periplasm) (EC 3.6.3.14), encoded by ((atpF [b3736] and atpE [b3737] and atpB [b3738]) and (atpC [b3731] and atpD [b3732] and atpG [b3733] and atpA [b3734] and atpH [b3735]) and atpI [b3739]) or ((atpF [b3736] and atpE [b3737] and atpB [b3738]) and (atpC [b3731] and atpD [b3732] and atpG [b3733] and atpA [b3734] and atpH [b3735])).
- 2 H+ [cytoplasm] + 0.5 O2 [cytoplasm] + Ubiquinol-8 [cytoplasm] → H2O [cytoplasm] + Ubiquinone-8 [cytoplasm] + 2 H+ [periplasm]. cytochrome oxidase bd (ubiquinol-8: 2 protons) (periplasm), encoded by (appC [b0978] and appB [b0979]) or (cydA [b0733] and cydB [b0734]).
- 4 H+ [cytoplasm] + 0.5 O2 [cytoplasm] + Ubiquinol-8 [cytoplasm] → H2O [cytoplasm] + Ubiquinone-8 [cytoplasm] + 4 H+ [periplasm]. cytochrome oxidase bo3 (ubiquinol-8: 4 protons) (periplasm), encoded by cyoD [b0429] and cyoC [b0430] and cyoB [b0431] and cyoA [b0432].
- 2 H+ [cytoplasm] + Ubiquinone-8 [cytoplasm] + Formate [periplasm] → Ubiquinol-8 [cytoplasm] + CO2 [periplasm] + H+ [periplasm]. formate dehydrogenase (quinone-8) (periplasm) (EC 1.2.2.1), encoded by (fdoI [b3892] and fdoH [b3893] and fdoG [b3894]) or (fdnG [b1474] and fdnH [b1475] and fdnI [b1476]).
- Glycerol 3-phosphate + Ubiquinone-8 → Dihydroxyacetone phosphate + Ubiquinol-8 in the cytoplasm. glycerol-3-phosphate dehydrogenase (ubiquinone-8) (EC 1.1.99.5), encoded by (glpA [b2241] and glpB [b2242] and glpC [b2243]) or glpD [b3426].
- 2-Demethylmenaquinone 8 + Glycerol 3-phosphate → 2-Demethylmenaquinol 8 + Dihydroxyacetone phosphate in the cytoplasm. glycerol-3-phosphate dehydrogenase (demethylmenaquinone-8) (EC 1.1.99.5), encoded by glpA [b2241] and glpB [b2242] and glpC [b2243].
- Ubiquinone-8 [cytoplasm] + D-Glucose [periplasm] + H2O [periplasm] → Ubiquinol-8 [cytoplasm] + D-Gluconate [periplasm] + H+ [periplasm]. Glucose dehydrogenase (ubiquinone-8 as acceptor) (periplasm), encoded by gcd [b0124] or yliI [b0837].
- L-Lactate + Ubiquinone-8 → Pyruvate + Ubiquinol-8 in the cytoplasm. L-Lactate dehydrogenase (ubiquinone) (EC 1.1.2.3), encoded by lldD [b3605] or (ykgE [b0306] and ykgF [b0307] and ykgG [b0308]).
- H2O + Pyruvate + Ubiquinone-8 → Acetate + CO2 + Ubiquinol-8 in the cytoplasm. pyruvate oxidase (EC 1.2.2.2), encoded by poxB [b0871].
- D-Lactate + Ubiquinone-8 → Pyruvate + Ubiquinol-8 in the cytoplasm. D-lactate dehydrogenase (EC 1.1.2.4), encoded by dld [b2133].
- 4 H+ [cytoplasm] + NADH [cytoplasm] + Ubiquinone-8 [cytoplasm] → NAD+ [cytoplasm] + Ubiquinol-8 [cytoplasm] + 3 H+ [periplasm]. NADH dehydrogenase (ubiquinone-8 & 3 protons) (periplasm) (EC 1.6.5.3), encoded by nuoN [b2276] and nuoM [b2277] and nuoL [b2278] and nuoK [b2279] and nuoJ [b2280] and nuoI [b2281] and nuoH [b2282] and nuoG [b2283] and nuoF [b2284] and nuoE [b2285] and nuoC [b2286] and nuoB [b2287] and nuoA [b2288].
- 2-Demethylmenaquinone 8 [cytoplasm] + 4 H+ [cytoplasm] + NADH [cytoplasm] → 2-Demethylmenaquinol 8 [cytoplasm] + NAD+ [cytoplasm] + 3 H+ [periplasm]. NADH dehydrogenase (demethylmenaquinone-8 & 3 protons) (periplasm) (EC 1.6.5.3), encoded by nuoN [b2276] and nuoM [b2277] and nuoL [b2278] and nuoK [b2279] and nuoJ [b2280] and nuoI [b2281] and nuoH [b2282] and nuoG [b2283] and nuoF [b2284] and nuoE [b2285] and nuoC [b2286] and nuoB [b2287] and nuoA [b2288].
- H+ + NADH + Ubiquinone-8 → NAD+ + Ubiquinol-8 in the cytoplasm. NADH dehydrogenase (ubiquinone-8 ) (EC 1.6.5.3), encoded by ndh [b1109].
- 2-Demethylmenaquinone 8 + H+ + NADH → 2-Demethylmenaquinol 8 + NAD+ in the cytoplasm. NADH dehydrogenase (demethylmenaquinone-8 & 0 protons) (EC 1.6.5.3), encoded by ndh [b1109].
- H+ + NADPH + Ubiquinone-8 → NADP+ + Ubiquinol-8 in the cytoplasm. NADPH Quinone Reductase (Ubiquinone-8) (EC 1.6.99.6), encoded by mdaB [b3028].
- 2-Demethylmenaquinone 8 + H+ + NADPH → 2-Demethylmenaquinol 8 + NADP+ in the cytoplasm. NADPH Quinone Reductase (2-Demethylmenaquinone-8) (EC 1.6.99.6), encoded by mdaB [b3028].
- NAD+ + NADPH → NADH + NADP+ in the cytoplasm. NAD transhydrogenase (EC 1.6.1.1, 1.6.1.2, 1.6.1.3), encoded by sthA [b3962] or (pntB [b1602] and pntA [b1603]).
- ATP + Diphosphate → ADP + Inorganic triphosphate in the cytoplasm. polyphosphate kinase (EC 2.7.4.1), encoded by ppk [b2501].
- ADP + Inorganic triphosphate → ATP + Diphosphate in the cytoplasm. polyphosphate kinase (EC 2.7.4.1), encoded by ppk [b2501].
- ATP + Phosphate → ADP + Diphosphate in the cytoplasm. polyphosphate kinase (EC 2.7.4.1), encoded by ppk [b2501].
- Ubiquinone-8 + Succinate → Fumarate + Ubiquinol-8 in the cytoplasm. succinate dehydrogenase (irreversible) (EC 1.3.99.1), encoded by sdhC [b0721] and sdhD [b0722] and sdhA [b0723] and sdhB [b0724].
- NADH [cytoplasm] + NADP+ [cytoplasm] + 2 H+ [periplasm] → 2 H+ [cytoplasm] + NAD+ [cytoplasm] + NADPH [cytoplasm]. NAD(P) transhydrogenase (periplasm) (EC 1.6.1.1), encoded by pntB [b1602] and pntA [b1603].
- H+ + NADPH + Oxidized thioredoxin → NADP+ + Reduced thioredoxin in the cytoplasm. thioredoxin reductase (NADPH) (EC 1.8.1.9), encoded by (trxA [b3781] and trxB [b0888]) or (trxB [b0888] and trxC [b2582]).
- ATP [cytoplasm] + 3 H+ [cytoplasm] + H2O [cytoplasm] → ADP [cytoplasm] + Phosphate [cytoplasm] + 4 H+ [periplasm]. ATP synthase (four protons for one ATP) (periplasm) (EC 3.6.3.14), encoded by ((atpF [b3736] and atpE [b3737] and atpB [b3738]) and (atpC [b3731] and atpD [b3732] and atpG [b3733] and atpA [b3734] and atpH [b3735]) and atpI [b3739]) or ((atpF [b3736] and atpE [b3737] and atpB [b3738]) and (atpC [b3731] and atpD [b3732] and atpG [b3733] and atpA [b3734] and atpH [b3735])).
- ADP + Diphosphate → ATP + Phosphate in the cytoplasm. polyphosphate kinase (EC 2.7.4.1), encoded by ppk [b2501].
- gamma-butyrobetainyl-CoA + L-Carnitine → L-Carnitinyl-CoA + gamma-butyrobetaine in the cytoplasm. gamma-butyrobetainyl-CoA: carnitine CoA transferase (EC 2.8.3.21), encoded by caiB [b0038].
- L-Carnitinyl-CoA → D-carnitinyl-CoA in the cytoplasm. carnitine-CoA racemase (EC 5.1.1), encoded by caiD [b0036].
- D-carnitinyl-CoA → L-Carnitinyl-CoA in the cytoplasm. carnitine-CoA racemase (EC 5.1.1), encoded by caiD [b0036].
- L-Carnitinyl-CoA → crotonobetainyl-CoA + H2O in the cytoplasm. Carnityl-CoA dehydratse (EC 4.2.1.149), encoded by caiD [b0036].
- L-Carnitine + crotonobetainyl-CoA → L-Carnitinyl-CoA + crotonobetaine in the cytoplasm. crotonobetainyl-CoA: carnitine CoA transferase (EC 2.8.3.21), encoded by caiB [b0038].
- L-Carnitinyl-CoA + gamma-butyrobetaine → gamma-butyrobetainyl-CoA + L-Carnitine in the cytoplasm. gamma-butyrobetainyl-CoA: carnitine CoA transferase (EC 2.8.3.21), encoded by caiB [b0038].
- L-Carnitinyl-CoA + crotonobetaine → L-Carnitine + crotonobetainyl-CoA in the cytoplasm. crotonobetainyl-CoA: carnitine CoA transferase (EC 2.8.3.21), encoded by caiB [b0038].
- crotonobetainyl-CoA + H2O → L-Carnitinyl-CoA in the cytoplasm. Carnityl-CoA dehydratse (EC 4.2.1.149), encoded by caiD [b0036].
- 2 H+ [cytoplasm] + Menaquinol 8 [cytoplasm] + 0.5 O2 [cytoplasm] → H2O [cytoplasm] + Menaquinone 8 [cytoplasm] + 2 H+ [periplasm]. cytochrome oxidase bd (menaquinol-8: 2 protons) (periplasm), encoded by appC [b0978] and appB [b0979].
- 2 H+ [cytoplasm] + Menaquinone 8 [cytoplasm] + Formate [periplasm] → Menaquinol 8 [cytoplasm] + CO2 [periplasm] + H+ [periplasm]. Formate Dehydrogenase (menaquinone-8) (periplasm) (EC 1.2.2.1), encoded by (fdnG [b1474] and fdnH [b1475] and fdnI [b1476]) or (fdoI [b3892] and fdoH [b3893] and fdoG [b3894]).
- Glycerol 3-phosphate + Menaquinone 8 → Dihydroxyacetone phosphate + Menaquinol 8 in the cytoplasm. glycerol-3-phosphate dehydrogenase (menaquinone-8) (EC 1.1.99.5), encoded by glpA [b2241] and glpB [b2242] and glpC [b2243].
- L-Lactate + Menaquinone 8 → Menaquinol 8 + Pyruvate in the cytoplasm. L-Lactate dehydrogenase (menaquinone) (EC 1.1.2.3), encoded by lldD [b3605] or (ykgE [b0306] and ykgF [b0307] and ykgG [b0308]).
- H+ + Menaquinone 8 + NADH → Menaquinol 8 + NAD+ in the cytoplasm. NADH dehydrogenase (menaquinone-8 & 0 protons) (EC 1.6.5.3), encoded by ndh [b1109].
- 4 H+ [cytoplasm] + Menaquinone 8 [cytoplasm] + NADH [cytoplasm] → Menaquinol 8 [cytoplasm] + NAD+ [cytoplasm] + 3 H+ [periplasm]. NADH dehydrogenase (menaquinone-8 & 3 protons) (periplasm) (EC 1.6.5.3), encoded by nuoN [b2276] and nuoM [b2277] and nuoL [b2278] and nuoK [b2279] and nuoJ [b2280] and nuoI [b2281] and nuoH [b2282] and nuoG [b2283] and nuoF [b2284] and nuoE [b2285] and nuoC [b2286] and nuoB [b2287] and nuoA [b2288].
- H+ + Menaquinone 8 + NADPH → Menaquinol 8 + NADP+ in the cytoplasm. NADPH Quinone Reductase (Menaquinone-8) (EC 1.6.99.6), encoded by mdaB [b3028].

Genes: atpF, atpE, atpB, atpC, atpD, atpG, atpA, atpH, atpI, caiB, caiD, appC, appB, cydA, cydB, cyoD, cyoC, cyoB, cyoA, fdoI, fdoH, fdoG, fdnG, fdnH, fdnI, glpA, glpB, glpC, glpD, gcd, yliI, lldD, ykgE, ykgF, ykgG, dld, ndh, nuoN, nuoM, nuoL, nuoK, nuoJ, nuoI, nuoH, nuoG, nuoF, nuoE, nuoC, nuoB, nuoA, mdaB, sthA, pntB, pntA, poxB, ppk, sdhC, sdhD, sdhA, sdhB, trxA, trxB, trxC